GEM_ADVE_OB3b_sMMO (junwony/OB3b_GEM): Thiamine metabolism
Organism: an organism or community that the file does not name
8 reactions and 7 genes.
The model file names no subsystems; reactions are grouped by the subsystem or pathway that their identifiers have in BiGG, VMH, KEGG or MetaCyc, so a group may be only a fragment of its pathway.

1. ATP:4-amino-5-hydroxymethyl-2-methylpyrimidine 5-phosphotransferase, EC 2.7.1.49
   ATP + Toxopyrimidine ⇌ ADP + H+ + 4-Amino-5-phosphomethyl-2-methylpyrimidine  (cytosol)
   Genes: ADVE02_v2_12380
   Rhea 23097, 23099; KEGG R03471; MetaNetX MNXR100664

2. ATP:4-amino-2-methyl-5-phosphomethylpyrimidine phosphotransferase, EC 2.7.4.7
   ATP + H+ + 4-Amino-5-phosphomethyl-2-methylpyrimidine ⇌ ADP + 4-Amino-2-methyl-5-diphosphomethylpyrimidine  (cytosol)
   Genes: ADVE02_v2_12380
   Rhea 19896, 19894; KEGG R04509; MetaNetX MNXR103045

3. 2-methyl-4-amino-5-hydroxymethylpyrimidine-diphosphate:4-methyl-5-(2-phosphoethyl)-thiazole 2-methyl-4-aminopyridine-5-methenyltransferase, EC 2.5.1.3
   4-Methyl-5--2-phosphoethyl-thiazole + 4-Amino-2-methyl-5-diphosphomethylpyrimidine ⇌ PPi + Thiamine phosphate  (cytosol)
   Genes: ADVE02_v2_12145 and ADVE02_v2_13224
   Rhea 22331, 22329; KEGG R03223; MetaNetX MNXR104908

4. ATP:thiamin-phosphate phosphotransferase, EC 2.7.4.16
   ATP + H+ + Thiamine phosphate ⇌ ADP + TPP  (cytosol)
   Genes: ADVE02_v2_11021
   Rhea 15916, 15914; KEGG R00617; MetaNetX MNXR104907

5. 5-amino-1-(5-phospho-D-ribosyl)imidazole formate-lyase (decarboxylating, 4-amino-2-methyl-5-phosphomethylpyrimidine-forming), EC 4.1.99.17
   S-Adenosyl-L-methionine + AIR ⇌ CO + Formate + L-Methionine + H+ + 4-Amino-5-phosphomethyl-2-methylpyrimidine + 5'-Deoxyadenosine  (cytosol)
   Genes: ADVE02_v2_14134

6. glycine oxidase, EC 1.4.3.19
   Glycine → 3 H+ + Iminoglycine  (cytosol)
   Genes: ADVE02_v2_12142
   Rhea 33346; KEGG R07463; MetaNetX MNXR135560, MNXR111096

7. 1-Deoxy-D-xylulose-5-phosphate pyruvate-lyase (carboxylating), EC 2.2.1.7
   Pyruvate + H+ + Glyceraldehyde3-phosphate → CO2 + 1-deoxy-D-xylulose5-phosphate  (cytosol)
   Genes: ADVE02_v2_13200
   Rhea 12608, 12606; KEGG R05636; MetaNetX MNXR97831

8. ATP:thiamine diphosphotransferase, EC 2.7.6.2
   ATP + Thiamin → H+ + TPP + AMP  (cytosol)
   Rhea 11579, 11577; KEGG R00619; MetaNetX MNXR104886, MNXR138867